CoA synthesis in Shigella sonnei 3233 85
Subsystem of AGORA2 Shigella sonnei 3233 85, a genome-scale metabolic model of Shigella sonnei 3233 85, version 2.01. It holds 12 reactions and 10 genes.

reaction | equation | compartment | EC | gene rule | PMID
3-methyl-2-oxobutanoate hydroxymethyltransferase | 3-methyl-2-oxobutanoate + H2O + 5,10-Methylenetetrahydrofolate => 2-Dehydropantoate + 5,6,7,8-Tetrahydrofolate | cytosol | 2.1.2.11 | 766163.3.129.peg | -
2-dehydropantoate 2-reductase | 2-Dehydropantoate + H+ + NADPH => NADP+ + (R)-Pantoate | cytosol | 1.1.1.169 | 766163.3.438.peg | -
pantothenate synthase | beta-alanine + ATP + (R)-Pantoate => AMP + H+ + (R)-Pantothenate + Diphosphate | cytosol | 6.3.2.1 | 766163.3.128.peg | -
Pantothenate Kinase | ATP + (R)-Pantothenate => D-4-Phosphopantothenate + ADP + H+ | cytosol | 2.7.1.33 | 766163.3.4624_7.peg | -
Phosphopantothenate-Cysteine Ligase | D-4-Phosphopantothenate + ATP + L-cysteine => N-((R)-4-Phosphopantothenoyl)-L-cysteine + AMP + H+ + Diphosphate | cytosol | 6.3.2.-, 6.3.2.5 | BD79_RS03980 | -
Phosphopantothenoylcysteine Decarboxylase | N-((R)-4-Phosphopantothenoyl)-L-cysteine + H+ => CO2 + Pantetheine 4-phosphate | cytosol | 4.1.1.36 | 766163.3.4207.peg | -
Phosphopantetheine Adenylyltransferase (Ec 2.7.7.3) | ATP + H+ + Pantetheine 4-phosphate => Dephospho-CoA + Diphosphate | cytosol | - | 766163.3.4214_15.peg | -
Dephospho Coenzyme A Kinase | ATP + Dephospho-CoA => ADP + CoA + H+ | cytosol | 2.7.1.24 | 766163.3.98_12.peg | -
ATP:Pantothenate 4-Phosphotransferase | ATP + pantetheine <=> ADP + H+ + Pantetheine 4-phosphate | cytosol | 2.7.1.33 | 766163.3.4624_7.peg | -
(R)-4-Phosphopantothenate:L-Cysteine Ligase Ec:6.3.2.5 | D-4-Phosphopantothenate + CTP + L-cysteine => N-((R)-4-Phosphopantothenoyl)-L-cysteine + CMP + H+ + Diphosphate | cytosol | 6.3.2.5 | 766163.3.4207.peg | -
acyl-carrier protein synthase | apoprotein + CoA => acyl carrier protein + H+ + adenosine 3,5-bismonophosphate(4-) | cytosol | 2.7.8.7 | BD79_RS13900 | -
[acyl-carrier-protein] phosphodiesterase | acyl carrier protein + H2O => apoprotein + H+ + Pantetheine 4-phosphate | cytosol | 3.1.4.14 | BD79_RS20280 | -

Genes: BD79_RS13900, BD79_RS20280, 766163.3.98_12.peg, 766163.3.438.peg, 766163.3.129.peg, 766163.3.128.peg, 766163.3.4624_7.peg, 766163.3.4207.peg, BD79_RS03980, 766163.3.4214_15.peg